Cardiolipin Biosynthesis CL(18:1(11Z)/18:1(11Z)/22:5(7Z,10Z,13Z,16Z,19Z)/16:0) (SMP0070482, PW071498)

Organism: Mus musculus
Category: Metabolite Pathway / Metabolic
Propagated by homology from SMP0028586

Summary
Cardiolipin (CL) is an important component of the inner mitochondrial membrane where it constitutes about 20% of the total lipid composition. It is essential for the optimal function of numerous enzymes that are involved in mitochondrial energy metabolism (Wikipedia). Cardiolipin biosynthesis occurs mainly in the mitochondria, but there also exists an alternative synthesis route for CDP-diacylglycerol that takes place in the endoplasmic reticulum. This second route may supplement this pathway. All membrane-localized enzymes are coloured dark green in the image. First, dihydroxyacetone phosphate (or glycerone phosphate) from glycolysis is used by the cytosolic enzyme glycerol-3-phosphate dehydrogenase [NAD(+)] to synthesize sn-glycerol 3-phosphate. Second, the mitochondrial outer membrane enzyme glycerol-3-phosphate acyltransferase esterifies an acyl-group to the sn-1 position of sn-glycerol 3-phosphate to form 1-acyl-sn-glycerol 3-phosphate (lysophosphatidic acid or LPA). Third, the enzyme 1-acyl-sn-glycerol-3-phosphate acyltransferase converts LPA into phosphatidic acid (PA or 1,2-diacyl-sn-glycerol 3-phosphate) by esterifying an acyl-group to the sn-2 position of the glycerol backbone. PA is then transferred to the inner mitochondrial membrane to continue cardiolipin synthesis. Fourth, magnesium-dependent phosphatidate cytidylyltransferase catalyzes the conversion of PA into CDP-diacylglycerol. Fifth, CDP-diacylglycerol--glycerol-3-phosphate 3-phosphatidyltransferase synthesizes phosphatidylglycerophosphate (PGP). Sixth, phosphatidylglycerophosphatase and protein-tyrosine phosphatase dephosphorylates PGP to form phosphatidylglycerol (PG). Last, cardiolipin synthase catalyzes the synthesis of cardiolipin by transferring a phosphatidyl group from a second CDP-diacylglycerol to PG. It requires a divalent metal cation cofactor.

Steps
1. NADH + Dihydroxyacetone phosphate + Hydrogen Ion => NAD + Glycerol 3-phosphate; catalysed by Glycerol-3-phosphate dehydrogenase [NAD(+)], cytoplasmic (Gpd1)
2. Glycerol 3-phosphate + cis-Vaccenoyl-CoA => Coenzyme A + LPA(18:1(11Z)/0:0); catalysed by Glycerol-3-phosphate acyltransferase 1, mitochondrial (Gpam)
3. LPA(18:1(11Z)/0:0) + cis-Vaccenoyl-CoA => Coenzyme A + PA(18:1(11Z)/18:1(11Z)); catalysed by 1-acyl-sn-glycerol-3-phosphate acyltransferase epsilon (Agpat5)
4. Transport: PA(18:1(11Z)/18:1(11Z)) [Mitochondrial Outer Membrane] => PA(18:1(11Z)/18:1(11Z)) [Mitochondrial Inner Membrane]
5. Cytidine triphosphate + PA(18:1(11Z)/18:1(11Z)) => Pyrophosphate + CDP-DG(18:1(11Z)/18:1(11Z)); catalysed by Phosphatidate cytidylyltransferase 2 (Cds2); EC 2.7.7.41
6. CDP-DG(18:1(11Z)/18:1(11Z)) + Glycerol 3-phosphate => Cytidine monophosphate + PGP(18:1(11Z)/18:1(11Z)); catalysed by CDP-diacylglycerol--glycerol-3-phosphate 3-phosphatidyltransferase, mitochondrial (Pgs1); EC 2.7.8.5
7. Water + PGP(18:1(11Z)/18:1(11Z)) => Phosphate + PG(18:1(11Z)/18:1(11Z)); catalysed by Phosphatidylglycerophosphatase and protein-tyrosine phosphatase 1 (Ptpmt1)
8. PG(18:1(11Z)/18:1(11Z)) + CDP-DG(22:5(7Z,10Z,13Z,16Z,19Z)/16:0) => Cytidine monophosphate + CL(18:1(11Z)/18:1(11Z)/22:5(7Z,10Z,13Z,16Z,19Z)/16:0); catalysed by Cardiolipin synthase (CMP-forming) (Crls1)

Linked pathways
Glycolysis via Dihydroxyacetone phosphate

Proteins
Glycerol-3-phosphate acyltransferase 1, mitochondrial (Gpam, Q61586); Phosphatidylglycerophosphatase and protein-tyrosine phosphatase 1 (Ptpmt1, Q66GT5); CDP-diacylglycerol--glycerol-3-phosphate 3-phosphatidyltransferase, mitochondrial (Pgs1, Q8BHF7); Phosphatidate cytidylyltransferase 2 (Cds2, Q99L43); 1-acyl-sn-glycerol-3-phosphate acyltransferase epsilon (Agpat5, Q9D1E8); Cardiolipin synthase (CMP-forming) (Crls1, Q80ZM8); Glycerol-3-phosphate dehydrogenase [NAD(+)], cytoplasmic (Gpd1, P13707)

Metabolites
CDP-DG(18:1(11Z)/18:1(11Z)); CDP-DG(22:5(7Z,10Z,13Z,16Z,19Z)/16:0); CL(18:1(11Z)/18:1(11Z)/22:5(7Z,10Z,13Z,16Z,19Z)/16:0); Coenzyme A; Cytidine monophosphate; Cytidine triphosphate; Dihydroxyacetone phosphate; Glycerol 3-phosphate; Hydrogen Ion; LPA(18:1(11Z)/0:0); NAD; NADH; PA(18:1(11Z)/18:1(11Z)); PG(18:1(11Z)/18:1(11Z)); PGP(18:1(11Z)/18:1(11Z)); Phosphate; Pyrophosphate; Water; cis-Vaccenoyl-CoA

References
PMID 22409430